Pathway: Homologous recombination - Campylobacter jejuni subsp. jejuni MTVDSCj20
KEGG pathway cjv03440
Organism: Campylobacter jejuni subsp. jejuni MTVDSCj20 (Prokaryotes > Bacteria > Campylobacterota > Campylobacter)
The steps and any description are KEGG's general ones. This genome's genes are matched to them by orthology.
Class: Genetic Information Processing > Replication and repair

Homologous recombination (HR) is essential for the accurate repair of DNA double-strand breaks (DSBs), potentially lethal lesions. HR takes place in the late S-G2 phase of the cell cycle and involves the generation of a single-stranded region of DNA, followed by strand invasion, formation of a Holliday junction, DNA synthesis using the intact strand as a template, branch migration and resolution. It is investigated that RecA/Rad51 family proteins play a central role. The breast cancer susceptibility protein Brca2 and the RecQ helicase BLM (Bloom syndrome mutated) are tumor suppressors that maintain genome integrity, at least in part, through HR.

Genes:
- recJ (MTVDSCj20_0027): single-stranded DNA-specific exonuclease [K07462; EC 3.1.-.-]
- ssb (MTVDSCj20_1075): single-strand DNA binding protein [K03111]
- recR (MTVDSCj20_1268): recombination protein [K06187]
- recA (MTVDSCj20_1638): recombinase [K03553]
- ruvA (MTVDSCj20_0808): RuvABC resolvasome, subunit RuvA [K03550]
- ruvB (MTVDSCj20_1344): RuvABC resolvasome, subunit RuvB [K03551; EC 5.6.2.4]
- ruvC (MTVDSCj20_1696): RuvABC resolvasome, subunit RuvC [K01159; EC 3.1.21.10]
- recG (MTVDSCj20_0437): ATP-dependent DNA helicase [K03655; EC 5.6.2.4]
- dnaE (MTVDSCj20_0740): DNA polymerase III, alpha subunit [K02337; EC 2.7.7.7]
- dnaN (MTVDSCj20_0002): DNA polymerase III, beta subunit [K02338; EC 2.7.7.7]
- dnaX (MTVDSCj20_1164): DNA polymerase III, gamma and tau subunits [K02343; EC 2.7.7.7]
- holA (MTVDSCj20_0647): DNA polymerase III, delta subunit [K02340; EC 2.7.7.7]
- holB (MTVDSCj20_0604): DNA polymerase III, delta prime subunit [K02341; EC 2.7.7.7]
- dnaQ (MTVDSCj20_0424): DNA polymerase III, epsilon subunit [K02342; EC 2.7.7.7]
- priA (MTVDSCj20_0693): primosomal protein N' [K04066; EC 5.6.2.4]
